One subsystem of BL7 (wtscott31/megasphaera-mjr8396c-gem), a genome-scale metabolic model of an organism or community that the file does not name: 12 reactions and 5 genes.

1. Adenosine:phosphate alpha-D-ribosyltransferase, EC 2.4.2.1
   Phosphate + Adenosine ⇌ Ribose 1-phosphate + Adenine  (cytosol)
   Genes: APHX01000023_1_32 or APHX01000023_1_70

2. Deoxyadenosine:orthophosphate ribosyltransferase, EC 2.4.2.1
   Phosphate + Deoxyadenosine ⇌ Adenine + deoxyribose-1-phosphate  (cytosol)
   Genes: APHX01000023_1_32 or APHX01000023_1_70

3. Deoxyguanosine:orthophosphate ribosyltransferase, EC 2.4.2.2, 2.4.2.4
   Phosphate + Deoxyguanosine ⇌ deoxyribose-1-phosphate + Guanine  (cytosol)
   Genes: APHX01000023_1_32 or APHX01000023_1_70 or APHX01000074_1_10

4. guanosine:phosphate alpha-D-ribosyltransferase, EC 2.4.2.1
   Phosphate + Guanosine ⇌ Ribose 1-phosphate + Guanine  (cytosol)
   Genes: APHX01000023_1_32 or APHX01000023_1_70

5. inosine:phosphate alpha-D-ribosyltransferase, EC 2.4.2.1
   Phosphate + Inosine ⇌ Ribose 1-phosphate + HYXN  (cytosol)
   Genes: APHX01000023_1_32 or APHX01000023_1_70

6. Deoxyinosine:orthophosphate ribosyltransferase, EC 2.4.2.2, 2.4.2.4
   Phosphate + Deoxyinosine ⇌ deoxyribose-1-phosphate + HYXN  (cytosol)
   Genes: APHX01000023_1_32 or APHX01000023_1_70 or APHX01000074_1_10

7. deoxyuridine:orthophosphate 2-deoxy-D-ribosyltransferase, EC 2.4.2.2, 2.4.2.4
   Phosphate + Deoxyuridine ⇌ Uracil + deoxyribose-1-phosphate  (cytosol)
   Genes: APHX01000023_1_32 or APHX01000023_1_70 or APHX01000074_1_10

8. purine-nucleoside:phosphate ribosyltransferase, EC 2.4.2.1
   Phosphate + Nebularine ⇌ Ribose 1-phosphate + Purine  (cytosol)
   Genes: APHX01000023_1_32 or APHX01000023_1_70

9. N-Ribosylnicotinamide:orthophosphate ribosyltransferase, EC 2.4.2.1
   Phosphate + N-Ribosylnicotinamide → H+ + Ribose 1-phosphate + Nicotinamide  (cytosol)
   Genes: APHX01000023_1_32 or APHX01000023_1_70

10. Nicotinate D-ribonucleoside:orthophosphate ribosyltransferase, EC 2.4.2.1
   Phosphate + Nicotinate D-ribonucleoside → H+ + Ribose 1-phosphate + Niacin  (cytosol)
   Genes: APHX01000023_1_32 or APHX01000023_1_70

11. Xanthosine:orthophosphate ribosyltransferase, EC 2.4.2.1
   Phosphate + Xanthosine → Ribose 1-phosphate + XAN  (cytosol)
   Genes: APHX01000023_1_32 or APHX01000023_1_70

12. fluoroacetaldehyde:NAD+ oxidoreductase, EC 1.2.1.69
   H2O + NAD + Fluoroacetaldehyde ⇌ 2 H+ + NADH + HFA  (cytosol)
   Genes: APHX01000023_1_130 or APHX01000023_1_75

Genes: APHX01000023_1_32, APHX01000023_1_70, APHX01000074_1_10, APHX01000023_1_130, APHX01000023_1_75

Subsystem: fluoroacetate and fluorothreonine biosynthesis